AGORA2 Lactobacillus reuteri ERR2221204: Butanoate metabolism
Organism: Lactobacillus reuteri ERR2221204
6 reactions and 4 genes.
Reactions are grouped by the subsystem they have in other AGORA2 strains.

1. acetolactate decarboxylase (ACLDC), EC 4.1.1.5
   (S)-2-Acetolactate + H+ -> (R)-Acetoin + CO2  (cytoplasm)
   Genes: ERR2221204.contigs.RAST.CDS.805

2. acetoin dehydrogenase complex (ACTNDH), EC 2.3.1.190
   (R)-Acetoin + CoA + NAD+ <-> Acetaldehyde + Acetyl-CoA + H+ + NADH  (cytoplasm)

3. R R butanediol dehydrogenase (BTDD_RR), EC 1.1.1.4
   R R 2 3 Butanediol + NAD+ <-> (R)-Acetoin + H+ + NADH  (cytoplasm)
   Genes: ERR2221204.contigs.RAST.CDS.344

4. acetoacetyl-CoA reductase reversible (PHPB2i)
   Acetoacetyl-CoA + H+ + NADPH -> (S)-3-hydroxybutanoyl-CoA(4-) + NADP+  (cytoplasm)
   Genes: ERR2221204.contigs.RAST.CDS.1544

5. succinate-semialdehyde dehydrogenase (NAD), reversible (SSALxr), EC 1.2.1.16, 1.2.1.24
   H2O + NAD+ + Succinic semialdehyde <-> 2 H+ + NADH + Succinate  (cytoplasm)
   Genes: ERR2221204.contigs.RAST.CDS.2013

6. succinate-semialdehyde dehydrogenase (NADP), reversible (SSALyr), EC 1.2.1.16
   H2O + NADP+ + Succinic semialdehyde <-> 2 H+ + NADPH + Succinate  (cytoplasm)
   Genes: ERR2221204.contigs.RAST.CDS.2013

Genes: ERR2221204.contigs.RAST.CDS.805, ERR2221204.contigs.RAST.CDS.344, ERR2221204.contigs.RAST.CDS.1544, ERR2221204.contigs.RAST.CDS.2013